Taurine and hypotaurine metabolism in Ligilactobacillus salivarius
Subsystem of Lactobacillus salivarius strain KLF005 (Tjmoutinho/Lactobacillus), a genome-scale metabolic model of Ligilactobacillus salivarius. It holds 3 reactions and 5 genes.
The model file names no subsystems; reactions are grouped by the subsystem or pathway that their identifiers have in BiGG, VMH, KEGG or MetaCyc, so a group may be only a fragment of its pathway.

- ATP + Acetate ⇌ ADP + Acetylphosphate in the cytosol. ATP:acetate phosphotransferase (EC 2.7.2.1, 2.7.2.15), encoded by 1624__SBML_DOTYSBML_DOT__peg_._1595 or 1624__SBML_DOTYSBML_DOT__peg_._1903.
- Phosphate + Acetyl-CoA ⇌ CoA + Acetylphosphate in the cytosol. acetyl-CoA:phosphate acetyltransferase (EC 2.3.1.8), encoded by 1624__SBML_DOTYSBML_DOT__peg_._2070.
- L-Arginine + Taurine ⇌ Ornithine + Taurocyamine in the cytosol. L-arginine:taurine amidinotransferase (EC 2.1.4.1), encoded by 1624__SBML_DOTYSBML_DOT__peg_._1389 or 1624__SBML_DOTYSBML_DOT__peg_._676.